De Novo Triacylglycerol Biosynthesis TG(20:4(5Z,8Z,11Z,14Z)/18:1(11Z)/22:5(4Z,7Z,10Z,13Z,16Z)) (SMP0024809, PW025684)

Organism: Homo sapiens
Category: Metabolic

Summary:
A triglyceride (TG, triacylglycerol, TAG, or triacylglyceride) is an ester derived from glycerol and three fatty acids. Triglycerides are the main constituents of body fat in humans and other animals, as well as vegetable fat. They are also present in the blood to enable the bidirectional transference of adipose fat and blood glucose from the liver, and are a major component of human skin oils. (Wikipedia) De novo biosynthesis of triglycerides is also known as the phosphatidic acid pathway, and it is mainly associated with the liver and adipose tissue. All membrane-localized enzymes are coloured dark green in the image. First, dihydroxyacetone phosphate (or glycerone phosphate) from glycolysis is used by the cytosolic enzyme glycerol-3-phosphate dehydrogenase [NAD(+)] to synthesize sn-glycerol 3-phosphate. Second, the mitochondrial outer membrane enzyme glycerol-3-phosphate acyltransferase esterifies an acyl-group to the sn-1 position of sn-glycerol 3-phosphate to form 1-acyl-sn-glycerol 3-phosphate (lysophosphatidic acid or LPA). The next three steps are localized to the endoplasmic reticulum membrane. The enzyme 1-acyl-sn-glycerol-3-phosphate acyltransferase converts LPA into phosphatidic acid (1,2-diacyl-sn-glycerol 3-phosphate) by esterifying an acyl-group to the sn-2 position of the glycerol backbone. Next, magnesium-dependent phosphatidate phosphatase catalyzes the conversion of phosphatidic acid into diacylglycerol. Last, the enzyme diacylglycerol O-acyltransferase synthesizes triacylglycerol from diacylglycerol and a fatty acyl-CoA.

Reactions:
1. NADH + Dihydroxyacetone phosphate + Hydrogen Ion => NAD + Glycerol 3-phosphate; enzyme: Glycerol-3-phosphate dehydrogenase [NAD(+)], cytoplasmic (GPD1)
2. Arachidonyl-CoA + Glycerol 3-phosphate => Coenzyme A + LPA(20:4(5Z,8Z,11Z,14Z)/0:0); enzyme: Glycerol-3-phosphate acyltransferase 1, mitochondrial (GPAM)
3. LPA(20:4(5Z,8Z,11Z,14Z)/0:0) + cis-Vaccenoyl-CoA => Coenzyme A + PA(20:4(5Z,8Z,11Z,14Z)/18:1(11Z)); enzyme: 1-acyl-sn-glycerol-3-phosphate acyltransferase alpha (AGPAT1)
4. Water + PA(20:4(5Z,8Z,11Z,14Z)/18:1(11Z)) => Phosphate + DG(20:4(5Z,8Z,11Z,14Z)/18:1(11Z)/0:0); enzyme: Phosphatidate phosphatase LPIN1 (LPIN1)
5. Osbondoyl-CoA + DG(20:4(5Z,8Z,11Z,14Z)/18:1(11Z)/0:0) => Coenzyme A + TG(20:4(5Z,8Z,11Z,14Z)/18:1(11Z)/22:5(4Z,7Z,10Z,13Z,16Z)); enzyme: Diacylglycerol O-acyltransferase 1 (DGAT1)

Linked pathways:
Glycolysis via Dihydroxyacetone phosphate

Proteins:
Glycerol-3-phosphate acyltransferase 1, mitochondrial (GPAM, Q9HCL2); Glycerol-3-phosphate dehydrogenase [NAD(+)], cytoplasmic (GPD1, P21695); 1-acyl-sn-glycerol-3-phosphate acyltransferase alpha (AGPAT1, Q99943); Diacylglycerol O-acyltransferase 1 (DGAT1, O75907); Phosphatidate phosphatase LPIN1 (LPIN1, Q14693)

Metabolites:
Arachidonyl-CoA; Coenzyme A; DG(20:4(5Z,8Z,11Z,14Z)/18:1(11Z)/0:0); Dihydroxyacetone phosphate; Glycerol 3-phosphate; Hydrogen Ion; LPA(20:4(5Z,8Z,11Z,14Z)/0:0); NAD; NADH; Osbondoyl-CoA; PA(20:4(5Z,8Z,11Z,14Z)/18:1(11Z)); Phosphate; TG(20:4(5Z,8Z,11Z,14Z)/18:1(11Z)/22:5(4Z,7Z,10Z,13Z,16Z)); Water; cis-Vaccenoyl-CoA

References:
PMID 18238778, PMID 21873652, PMID 16214399, PMID 8944226, PMID 24549054, PMID 7772607, PMID 14702039, PMID 17974005